One subsystem of KBase model GCF_000010825.1, a genome-scale metabolic model of Acetobacter pasteurianus IFO 3283-01: 21 reactions and 20 genes.
The model file names no subsystems; reactions are grouped by the subsystem or pathway that their identifiers have in BiGG, VMH, KEGG or MetaCyc, so a group may be only a fragment of its pathway.

- Acetyl-CoA + L-Serine → CoA + O-Acetyl-L-serine in the cytosol. acetyl-CoA:L-serine O-acetyltransferase (EC 2.3.1.30), encoded by APA01_RS08965.
- H2S + O-Acetyl-L-serine → Acetate + L-Cysteine in the cytosol. O3-acetyl-L-serine:hydrogen-sulfide 2-amino-2-carboxyethyltransferase (EC 2.5.1.47, 2.5.1.65), encoded by APA01_RS11530 and APA01_RS03775.
- H2O + L-Cysteine → NH3 + Pyruvate + H+ + H2S in the cytosol. L-Cysteine hydrogen-sulfide-lyase (deaminating; pyruvate-forming) (EC 4.1.99.1, 4.4.1.1, 4.4.1.28), encoded by APA01_RS06030.
- H2S + O-Succinyl-L-homoserine → Succinate + Homocysteine in the cytosol. O4-succinyl-L-homoserine:hydrogen sulfide S-(3-amino-3-carboxypropyl)transferase (EC 2.5.1.-, 2.5.1.48), encoded by APA01_RS09315.
- Homocysteine + 5-Methyltetrahydropteroyltri-L-glutamate ⇌ L-Methionine + Tetrahydropteroyltri-L-glutamate in the cytosol. 5-Methyltetrahydropteroyltri-L-glutamate:L-homocysteine S-methyltransferase (EC 2.1.1.14), encoded by APA01_RS14800.
- H2O + ATP + L-Methionine → Phosphate + PPi + S-Adenosyl-L-methionine + H+ in the cytosol. ATP:L-methionine S-adenosyltransferase (EC 2.5.1.6), encoded by APA01_RS01475.
- S-Adenosyl-L-methionine + H+ → CO2 + S-Adenosylmethioninamine in the cytosol. S-adenosyl-L-methionine carboxy-lyase [(5-deoxy-5-adenosyl)(3-aminopropyl)methylsulfonium-forming] (EC 4.1.1.50), encoded by APA01_RS12335.
- Putrescine + S-Adenosylmethioninamine → H+ + 5-Methylthioadenosine + Spermidine in the cytosol. S-Adenosylmethioninamine:putrescine 3-aminopropyltransferase (EC 2.5.1.16), encoded by APA01_RS12330.
- Phosphate + 5-Methylthioadenosine ⇌ Adenine + methylthioribose-1-phosphate in the cytosol. S-methyl-5'-thioadenosine:phosphate S-methyl-5-thio-alpha-D-ribosyl-transferase (EC 2.4.2.28), encoded by APA01_RS04080.
- methylthioribose-1-phosphate ⇌ methylthioribulose-1-phosphate in the cytosol. 5-Methylthio-5-deoxy-D-ribose-1-phosphate ketol-isomerase (EC 5.3.1.23), encoded by APA01_RS11515.
- methylthioribulose-1-phosphate → H2O + 2,3-diketo5-methylthio-1-phosphopentane in the cytosol. S-Methyl-5-thio-D-ribulose-1-phosphate hydro-lyase (EC 4.2.1.109), encoded by APA01_RS03705.
- 2,3-diketo5-methylthio-1-phosphopentane ⇌ 2-Hydroxy-3-keto-5-methylthiopentenyl-1-phosphate in the cytosol. 2,3-diketo-5-methylthiopentyl-1-phosphate keto---enol-isomerase (EC 3.1.3.77, 5.3.2.5), encoded by APA01_RS03715.
- H2O + 2-Hydroxy-3-keto-5-methylthiopentenyl-1-phosphate → Phosphate + 1,2-dihydroxy-3-keto-5-methylthiopentene in the cytosol. 2-hydroxy-5-(methylthio)-3-oxopent-1-enyl phosphate phosphohydrolase (EC 3.1.3.77, 3.1.3.87), encoded by APA01_RS03715.
- O2 + 1,2-dihydroxy-3-keto-5-methylthiopentene → Formate + 2 H+ + 4-methylthio 2-oxobutyrate in the cytosol. 1,2-dihydroxy-5-(methylthio)pent-1-en-3-one:oxygen oxidoreductase (formate-forming) (EC 1.13.11.54), encoded by APA01_RS03710.
- L-Glutamate + 4-methylthio 2-oxobutyrate ⇌ 2-Oxoglutarate + L-Methionine in the cytosol. 2-keto-4-methylthiobutyrate transamination (EC 2.6.1.5, 2.6.1.57), encoded by APA01_RS03185.
- H2O + L-Methionine + trdox ⇌ L-Methionine S-oxide + trdrd in the cytosol. L-methionine:oxidized-thioredoxin S-oxidoreductase (EC 1.8.4.13, 1.8.4.14), encoded by APA01_RS06265.
- H2S2O3 + O-Acetyl-L-homoserine + trdrd → Acetate + H+ + Sulfite + Homocysteine + trdox in the cytosol. O-acetyl-L-homoserine acetate-lyase (L-homocysteine forming), encoded by APA01_RS09315.
- Homocysteine + 5-Methyltetrahydrofolate ⇌ L-Methionine + Tetrahydrofolate in the cytosol. 5-Methyltetrahydrofolate:L-homocysteine S-methyltransferase (EC 2.1.1.13), encoded by APA01_RS12460.
- H2O + S-Adenosyl-homocysteine ⇌ Homocysteine + Adenosine in the cytosol. S-Adenosyl-L-homocysteine hydrolase (EC 3.3.1.1), encoded by APA01_RS03890.
- H2S + O-Acetyl-L-homoserine → Acetate + Homocysteine in the cytosol. O-acetyl-L-homoserine:hydrogen sulfide S-(3-amino-3-carboxypropyl)transferase (EC 2.5.1.49, 4.2.99.10), encoded by APA01_RS09315.
- Acetyl-CoA + L-Homoserine → CoA + O-Acetyl-L-homoserine in the cytosol. Acetyl-CoA:L-homoserine O-acetyltransferase (EC 2.3.1.31), encoded by APA01_RS03225 and APA01_RS03230.

Subsystem: Cysteine and methionine metabolism